Nicotinate and nicotinamide metabolism in Acidaminococcus fermentans DSM 20731
Subsystem of . (ModelSEED/MicrobiomeNotebooks), a genome-scale metabolic model of Acidaminococcus fermentans DSM 20731. It holds 16 reactions and 13 genes.
The model file names no subsystems; reactions are grouped by the subsystem or pathway that their identifiers have in BiGG, VMH, KEGG or MetaCyc, so a group may be only a fragment of its pathway.

1. Nicotinamide amidohydrolase, EC 3.5.1.19, 3.5.1.4
   H2O + Nicotinamide → NH3 + Niacin  (cytosol)
   Genes: KEEIED_07935

2. nicotinic acid mononucleotide pyrophosphorylase, EC 2.4.2.11, 6.3.4.21
   H2O + ATP + PRPP + Niacin → ADP + Phosphate + PPi + H+ + Nicotinate ribonucleotide  (cytosol)
   Genes: KEEIED_03700

3. Nicotinate D-ribonucleotide phosphohydrolase, EC 3.1.3.5
   H2O + Nicotinate ribonucleotide → Phosphate + Nicotinate D-ribonucleoside  (cytosol)
   Genes: KEEIED_04390 or KEEIED_09510 or KEEIED_09515

4. Nicotinamide-D-ribonucleotide amidohydrolase, EC 3.5.1.42
   H2O + Nicotinamide ribonucleotide ⇌ NH3 + Nicotinate ribonucleotide  (cytosol)
   Genes: KEEIED_05250

5. ATP:nicotinamide-nucleotide adenylyltransferase, EC 2.7.7.1, 2.7.7.18
   ATP + Nicotinate ribonucleotide ⇌ PPi + Deamido-NAD  (cytosol)
   Genes: KEEIED_00740

6. Deamido-NAD+:L-glutamine amido-ligase (AMP-forming), EC 6.3.5.1
   H2O + ATP + L-Glutamine + Deamido-NAD → NAD + PPi + AMP + L-Glutamate + 2 H+  (cytosol)
   Genes: KEEIED_07790

7. deamido-NAD+:ammonia ligase (AMP-forming), EC 6.3.1.5, 6.3.5.1
   ATP + NH3 + Deamido-NAD → NAD + PPi + AMP + 2 H+  (cytosol)
   Genes: KEEIED_07790

8. Nicotinate D-ribonucleotide:diphosphate phosphoribosyltransferase, EC 2.4.2.11
   PPi + Nicotinate ribonucleotide ⇌ PRPP + Niacin  (cytosol)
   Genes: KEEIED_03700

9. Nicotinate-nucleotide:pyrophosphate phosphoribosyltransferase (carboxylating), EC 2.4.2.19
   H+ + PRPP + Quinolinate → CO2 + PPi + Nicotinate ribonucleotide  (cytosol)
   Genes: KEEIED_04870

10. NAD+ phosphohydrolase, EC 3.6.1.22, 3.6.1.9
   H2O + NAD → AMP + 2 H+ + Nicotinamide ribonucleotide  (cytosol)
   Genes: KEEIED_00140

11. Nicotinamide ribonucleotide phosphohydrolase, EC 3.1.3.5
   H2O + Nicotinamide ribonucleotide → Phosphate + N-Ribosylnicotinamide  (cytosol)
   Genes: KEEIED_04390

12. ATP:nicotinamide-nucleotide adenylyltransferase, EC 2.7.7.1, 2.7.7.18
   ATP + Nicotinamide ribonucleotide → NAD + PPi  (cytosol)
   Genes: KEEIED_00740

13. ATP:NAD+ 2'-phosphotransferase, EC 2.7.1.23
   ATP + NAD ⇌ NADP + ADP + H+  (cytosol)
   Genes: KEEIED_04485

14. L-aspartate:oxygen oxidoreductase, EC 1.4.3.16
   O2 + L-Aspartate → H2O2 + H+ + Iminoaspartate  (cytosol)
   Genes: KEEIED_04865

15. glycerone phosphate:iminosuccinate alkyltransferase (cyclizing), EC 2.5.1.72
   Glycerone-phosphate + Iminoaspartate → 2 H2O + Phosphate + Quinolinate  (cytosol)
   Genes: KEEIED_04860

16. L-aspartate:NAD+ oxidoreductase (deaminating), EC 1.4.1.21
   NAD + L-Aspartate → NADH + 2 H+ + Iminoaspartate  (cytosol)